Core_model_1_0_0_alpha (Subasree514/Flux_Simulations): folate transformations I
Organism: an organism or community that the file does not name
13 reactions.

- HOMO-CYS + 5-METHYL-THF → Tetrahydrofolate + L-Methionine in the plastid. HOMOCYSMETB12-RXN:5-methyltetrahydrofolate--homocysteine S-methyltransferase (EC 2.1.1.13), no gene assigned.
- Formate [plastid] + Tetrahydrofolate [plastid] + ATP [plastid] → Pi [cytoplasm] + ADP [plastid] + 10-FORMYL-THF [plastid]. FORMATETHFLIG-RXN:Formate--tetrahydrofolate ligase (EC 6.3.4.3), no gene assigned.
- H2O + 10-FORMYL-THF → H+ + Formate + Tetrahydrofolate in the plastid. FORMYLTHFDEFORMYL-RXN:Formyltetrahydrofolate deformylase (EC 3.5.1.10), no gene assigned.
- Tetrahydrofolate + L-Serine ⇌ Glycine + H2O + METHYLENE-THF in the plastid. GLYOHMETRANS-RXN:NIL (EC 2.1.2.1), no gene assigned.
- H+ + NADH + METHYLENE-THF → 5-METHYL-THF + NAD in the cytoplasm. 1.5.1.20-RXN:Methylenetetrahydrofolate reductase (NADPH), no gene assigned.
- HOMO-CYS + 5-METHYL-THF → L-Methionine + Tetrahydrofolate in the cytoplasm. HOMOCYSMETB12-RXN:5-methyltetrahydrofolate--homocysteine S-methyltransferase (EC 2.1.1.13), no gene assigned.
- L-Serine + Tetrahydrofolate ⇌ Glycine + H2O + METHYLENE-THF in the cytoplasm. GLYOHMETRANS-RXN:NIL (EC 2.1.2.1), no gene assigned.
- NADP + METHYLENE-THF → NADPH + 5-10-METHENYL-THF in the cytoplasm. METHYLENETHFDEHYDROG-NADP-RXN:Methylenetetrahydrofolate dehydrogenase (NADP+) (EC 1.5.1.5), no gene assigned.
- 5-10-METHENYL-THF + H2O → H+ + 10-FORMYL-THF in the cytoplasm. METHENYLTHFCYCLOHYDRO-RXN:Methenyltetrahydrofolate cyclohydrolase (EC 3.5.4.9), no gene assigned.
- H+ + Dihydrofolate + NADPH → Tetrahydrofolate + NADP in the mitochondrion. DIHYDROFOLATEREDUCT-RXN:Dihydrofolate reductase (EC 1.5.1.3), no gene assigned.
- Tetrahydrofolate + Glycine + NAD → CARBON-DIOXIDE + NH3 + METHYLENE-THF + NADH in the mitochondrion. GCVMULTI-RXN:NIL, no gene assigned.
- L-Serine + Tetrahydrofolate ⇌ METHYLENE-THF + Glycine + H2O in the mitochondrion. GLYOHMETRANS-RXN:NIL (EC 2.1.2.1), no gene assigned.
- METHYLENE-THF + dUMP → dTMP + Dihydrofolate in the mitochondrion. THYMIDYLATESYN-RXN:Thymidylate synthase (EC 2.1.1.45), no gene assigned.